One subsystem of Model Exported from COBRA Toolbox (hongzhonglu/yeast_GEM_multi_omics_analysis), a genome-scale metabolic model of Saccharomyces cerevisiae S288C: 11 reactions and 54 genes.

1. ATP synthase
   ADP + 3 H+ + phosphate => ATP + 2 H+ + H2O  (cytoplasm)
   Genes: ATP8 [Q0080] and ATP6 [Q0085] and OLI1 [Q0130] and ATP1 [YBL099W] and ATP3 [YBR039W] and ATP16 [YDL004W] and ATP5 [YDR298C] and ATP17 [YDR377W] and ATP2 [YJR121W] and ATP7 [YKL016C] and ATP14 [YLR295C] and ATP18 [YML081C-A] and ATP4 [YPL078C] and ATP15 [YPL271W] and TIM11 [YDR322C-A] and ATP20 [YPR020W] and ATP19 [YOL077W-A]

2. inorganic diphosphatase
   diphosphate + H2O => H+ + 2 phosphate  (cytoplasm)
   Genes: IPP1 [YBR011C]

3. inorganic diphosphatase
   diphosphate + H2O => H+ + 2 phosphate  (cytoplasm)
   Genes: PPA2 [YMR267W]

4. NADH dehydrogenase, cytosolic/mitochondrial
   H+ + NADH + ubiquinone-6 => NAD + ubiquinol-6  (cytoplasm)
   Genes: NDE2 [YDL085W] or NDE1 [YMR145C]

5. NADH:ubiquinone oxidoreductase
   H+ + NADH + ubiquinone-6 => NAD + ubiquinol-6  (cytoplasm)
   Genes: NDI1 [YML120C]

6. polyphosphate phosphohydrolase, v
   H2O + polyphosphate <=> H+ + 2 phosphate  (cytoplasm)
   Genes: PPX1 [YHR201C] or PPN1 [YDR452W]
   Note: Volatile esters and polyphosphate curation (PR #337)

7. polyphosphate phosphohydrolase, m
   H2O + polyphosphate <=> H+ + 2 phosphate  (cytoplasm)
   Genes: PPX1 [YHR201C] or PPN1 [YDR452W]
   Note: Volatile esters and polyphosphate curation (PR #337)

8. polyphosphate phosphohydrolase, n
   H2O + polyphosphate <=> H+ + 2 phosphate  (cytoplasm)
   Genes: PPX1 [YHR201C] or PPN1 [YDR452W]
   Note: Volatile esters and polyphosphate curation (PR #337)

9. ferrocytochrome-c:oxygen oxidoreductase
   ferrocytochrome c + 1.266 H+ + 0.25 oxygen => ferricytochrome c + 0.633 H+ + 0.5 H2O  (cytoplasm)
   Genes: (COX1 [Q0045] and COX2 [Q0250] and COX3 [Q0275] and COX9 [YDL067C] and CYC7 [YEL039C] and COX4 [YGL187C] and COX13 [YGL191W] and COX6 [YHR051W] and COX5B [YIL111W] and COX12 [YLR038C] and COX8 [YLR395C] and COX7 [YMR256C]) or (COX1 [Q0045] and COX2 [Q0250] and COX3 [Q0275] and COX9 [YDL067C] and CYC7 [YEL039C] and COX4 [YGL187C] and COX13 [YGL191W] and COX6 [YHR051W] and COX12 [YLR038C] and COX8 [YLR395C] and COX7 [YMR256C] and COX5A [YNL052W]) or (COX1 [Q0045] and COX2 [Q0250] and COX3 [Q0275] and COX9 [YDL067C] and COX4 [YGL187C] and COX13 [YGL191W] and COX6 [YHR051W] and COX5B [YIL111W] and CYC1 [YJR048W] and COX12 [YLR038C] and COX8 [YLR395C] and COX7 [YMR256C]) or (COX1 [Q0045] and COX2 [Q0250] and COX3 [Q0275] and COX9 [YDL067C] and COX4 [YGL187C] and COX13 [YGL191W] and COX6 [YHR051W] and CYC1 [YJR048W] and COX12 [YLR038C] and COX8 [YLR395C] and COX7 [YMR256C] and COX5A [YNL052W]) or (COX1 [Q0045] and COX2 [Q0250] and COX3 [Q0275] and COX9 [YDL067C] and COX23 [YHR116W] and COX20 [YDR231C] and COX18 [YGR062C] and COX16 [YJL003W] and COX11 [YPL132W] and COX19 [YLL018C-A])
   Note: MetaNetX ID curated (PR #220)

10. ubiquinol:ferricytochrome c reductase
   2 ferricytochrome c + 1.266 H+ + ubiquinol-6 => 2 ferrocytochrome c + 2.532 H+ + ubiquinone-6  (cytoplasm)
   Genes: (COB [Q0105] and COR1 [YBL045C] and QCR7 [YDR529C] and RIP1 [YEL024W] and CYC7 [YEL039C] and QCR6 [YFR033C] and QCR9 [YGR183C] and QCR10 [YHR001W-A] and QCR8 [YJL166W] and CYT1 [YOR065W] and QCR2 [YPR191W]) or (COB [Q0105] and COR1 [YBL045C] and QCR7 [YDR529C] and RIP1 [YEL024W] and QCR6 [YFR033C] and QCR9 [YGR183C] and QCR10 [YHR001W-A] and QCR8 [YJL166W] and CYC1 [YJR048W] and CYT1 [YOR065W] and QCR2 [YPR191W])

11. thiosulfate:ferricytochrome-c oxidoreductase
   2 ferricytochrome c + 2 thiosulfate <=> 2 ferrocytochrome c + tetrathionate  (cytoplasm)
   Note: added after the Biolog update (PR #149); R00029;tetrathionate_S Source | MetaNetX ID curated (PR #220) | KEGG ID curated (PR #220) | model.S(2597,3743) curated (PR #222) | model.S(2598,3743) curated (PR #222)

Genes: ATP8, ATP6, OLI1, ATP1, ATP3, ATP16, ATP5, ATP17, ATP2, ATP7, ATP14, ATP18, ATP4, ATP15, TIM11, ATP20, ATP19, COX1, COX2, COX3, COX9, CYC7, COX4, COX13, COX6, COX5B, COX12, COX8, COX7, COX5A, CYC1, COX23, COX20, COX18, COX16, COX11, COX19, COB, COR1, QCR7, RIP1, QCR6, QCR9, QCR10, QCR8, CYT1, QCR2, IPP1, PPA2, NDE2, NDE1, NDI1, PPX1, PPN1

Subsystem: Oxidative phosphorylation